output_orthofinder_from_ec042 (PaulineGHG/aucomana): L-arabinose degradation I
Organism: an organism or community that the file does not name
3 reactions and 5 genes.

1. L-arabinose isomerase (ARABISOM-RXN)
   L-Arabinose <=> L-ribulose  (cytosol)
   Genes: UTI89_C0067

2. ribulokinase (RXN0-5116)
   L-ribulose + ATP => H+ + L-ribulose 5-phosphate + ADP  (cytosol)
   Genes: UTI89_C0068

3. L-ribulose-5-phosphate 4-epimerase (L-ascorbate utilization protein F) (RIBULPEPIM-RXN)
   L-ribulose 5-phosphate <=> D-xylulose 5-phosphate  (cytosol)
   Genes: (UTI89_C4127) or (UTI89_C4798) or (UTI89_C0066)

Genes: UTI89_C0067, UTI89_C4127, UTI89_C4798, UTI89_C0066, UTI89_C0068